32019.101 (emmamglass/Bacterial_Pathogens_GENRE_Database): Ubiquinone and other terpenoid-quinone biosynthesis
Organism: Campylobacter fetus subsp. fetus
16 reactions and 26 genes.
The model file names no subsystems; reactions are grouped by the subsystem or pathway that their identifiers have in BiGG, VMH, KEGG or MetaCyc, so a group may be only a fragment of its pathway.
Gene identifiers with a prefix, such as rdn:HMPREF0733_10407, appear to be sequence matches in KEGG and can belong to other species.

- 2-Polyprenyl-6-methoxy-1,4-benzoquinone + S-Adenosyl-L-methionine <=> 2-Polyprenyl-3-methyl-6-methoxy-1,4-benzoquinone + S-Adenosyl-homocysteine + H+ in the cytosol. R08774 (EC 2.1.1.201), encoded by rdn:HMPREF0733_10407 or fsi:Flexsi_2324 or cia:BEN51_02290 or nwa:Nwat_0856 or chw:A2J15_007140 or cff:CFF8240_0256 or anm:GFC28_1688 or crs:FQB35_03005.
- 2dmmq7 + S-Adenosyl-L-methionine <=> mql7 + S-Adenosyl-homocysteine + H+ in the cytosol. S-Adenosyl-L-Methione:Demethylmenaquinone Methyltransferase (EC 2.1.1.163), encoded by rdn:HMPREF0733_10407 or fsi:Flexsi_2324 or cia:BEN51_02290 or nwa:Nwat_0856 or chw:A2J15_007140 or cff:CFF8240_0256 or anm:GFC28_1688 or crs:FQB35_03005.
- Demethylmenaquinol + S-Adenosyl-L-methionine <=> Menaquinol + S-Adenosyl-homocysteine + H+ in the cytosol. S-adenosyl-L-methione:demethylmenaquinol methyltransferase (EC 2.1.1.163), encoded by rdn:HMPREF0733_10407 or fsi:Flexsi_2324 or cia:BEN51_02290 or nwa:Nwat_0856 or chw:A2J15_007140 or cff:CFF8240_0256 or anm:GFC28_1688 or crs:FQB35_03005.
- 2-Octaprenyl-3-methyl-5-hydroxy-6-methoxy-1,4-benzoquinone + S-Adenosyl-L-methionine <=> Ubiquinone-8 + S-Adenosyl-homocysteine + 3 H+ in the cytosol. R05614 (EC 2.1.1.64), encoded by cff:CFF8240_1609 or lpf:lpl1658 or lby:Lbys_0850 or blau:DQQ01_10870 or ant:Arnit_2548 or cvo:CVOL_0041 or dsh:Dshi_3400 or egm:AYC65_00615 or camz:CVIC12175_0625.
- 2-Octaprenyl-6-hydroxyphenol + S-Adenosyl-L-methionine <=> 2-Octaprenyl-6-methoxyphenol + S-Adenosyl-homocysteine + H+ in the cytosol. S-Adenosyl-L-Methionine:3-(All-Trans-Octaprenyl)Benzene-1,2-Diol 2-O-Methyltransferase (EC 2.1.1.222), encoded by cff:CFF8240_1609 or lpf:lpl1658 or lby:Lbys_0850 or blau:DQQ01_10870 or ant:Arnit_2548 or cvo:CVOL_0041 or dsh:Dshi_3400 or egm:AYC65_00615 or camz:CVIC12175_0625.
- 3-Polyprenylcatechol + S-Adenosyl-L-methionine <=> 2-Polyprenyl-6-methoxyphenol + S-Adenosyl-homocysteine + H+ in the cytosol. S-Adenosyl-L-Methionine:3-Polyprenylcatechol 1-O-Methyltransferase; (EC 2.1.1.-, 2.1.1.222), encoded by cff:CFF8240_1609 or lpf:lpl1658 or lby:Lbys_0850 or blau:DQQ01_10870 or ant:Arnit_2548 or cvo:CVOL_0041 or dsh:Dshi_3400 or egm:AYC65_00615 or camz:CVIC12175_0625.
- 2-Polyprenyl-3-methyl-5-hydroxy-6-methoxy-1,4-benzoquinone + S-Adenosyl-L-methionine <=> Q + S-Adenosyl-homocysteine in the cytosol. R08781 (EC 2.1.1.114, 2.1.1.64), encoded by cff:CFF8240_1609 or lpf:lpl1658 or lby:Lbys_0850 or blau:DQQ01_10870 or ant:Arnit_2548 or cvo:CVOL_0041 or dsh:Dshi_3400 or egm:AYC65_00615 or camz:CVIC12175_0625.
- NADH + H+ + mql7 <=> NAD + Menaquinol in the cytosol. Nadh:Menaquinone Oxidoreductase (EC 1.6.5.2), encoded by nfl:COO91_09406 or bcz:BCE33L3128.
- 2-Octaprenyl-6-methoxy-1,4-benzoquinone + S-Adenosyl-L-methionine => 2-Octaprenyl-3-methyl-6-methoxy-1,4-benzoquinone + S-Adenosyl-homocysteine + H+ in the cytosol. rxn03397_c (EC 2.1.1.201), encoded by rdn:HMPREF0733_10407 or fsi:Flexsi_2324 or cia:BEN51_02290 or nwa:Nwat_0856 or chw:A2J15_007140 or cff:CFF8240_0256 or anm:GFC28_1688 or crs:FQB35_03005.
- Demethylphylloquinone + S-Adenosyl-L-methionine => Vitamin K1 + S-Adenosyl-homocysteine + H+ in the cytosol. rxn04674 (EC 2.1.1.163), encoded by rdn:HMPREF0733_10407 or fsi:Flexsi_2324 or cia:BEN51_02290 or nwa:Nwat_0856 or chw:A2J15_007140 or cff:CFF8240_0256 or anm:GFC28_1688 or crs:FQB35_03005.
- Vitamin K1 + AH2 <=> Phytonadiol + A in the cytosol. Nadh:Phylloquinone Oxidoreductase (EC 1.6.5.2), encoded by nfl:COO91_09406 or bcz:BCE33L3128.
- 2-Polyprenylphenol + CO2 <=> 4-Hydroxy-3-polyprenylbenzoate + H+ in the cytosol. 4-hydroxy-3-polyprenylbenzoate carboxy-lyase (EC 4.1.1.-), encoded by cff:CFF8240_0591 or cff:CFF8240_1662.
- Polyprenyl diphosphate + 4-Hydroxybenzoate <=> PPi + H+ + 4-Hydroxy-3-polyprenylbenzoate in the cytosol. Polyisopentenylpyrolinate:4-hydroxybenzoate nonaprenyltransferase (EC 2.5.1.-, 2.5.1.39), encoded by cff:CFF8240_0218.
- Dehypoxanthine futalosine => Cyclic de-hypoxanthine futalosine + 2 H+ in the cytosol. R08588 (EC 1.21.-.-), encoded by cff:CFF8240_0801 or aar:Acear_0509.
- 4-Hydroxybenzoate + Farnesylfarnesylgeraniol => PPi + H+ + 3-Octaprenyl-4-hydroxybenzoate in the cytosol. All-Trans-Octaprenyl-Diphosphate:4-Hydroxybenzoate 3-Octaprenyltransferase (EC 2.5.1.-, 2.5.1.39), encoded by cff:CFF8240_0218.
- 2-Oxoglutarate + L-Tyrosine <=> L-Glutamate + p-hydroxyphenylpyruvate in the cytosol. Tyrosine Transaminase (EC 2.6.1.1, 2.6.1.5, 2.6.1.57), encoded by cff:CFF8240_0268 or cff:CFF8240_0897.